Inorganic Ion Transport and Metabolism in an organism or community that the file does not name
Subsystem of YT_bin_42_pep (JianfengLiu1/Biohydrogen_GEMs_iMeta), a genome-scale metabolic model of an organism or community that the file does not name. It holds 20 reactions and 9 genes.
The model file names no subsystems; reactions are grouped by the subsystem or pathway that their identifiers have in BiGG, VMH, KEGG or MetaCyc, so a group may be only a fragment of its pathway.

1. Coprogen Fe-loading reaction (spontaneaous) (CPGNexs)
   Coprogen unloaded (no Fe(III)) + Iron (Fe3+) → Coprogen  (extracellular space)
   Genes: none (spontaneous)

2. 23dhbsz3 Fe III sequestration (DHBSZ3FEexs)
   2-3-dihydroxybenzoylserine trimer + Iron (Fe3+) → 2-3-dihydroxybenzoylserine trimer-Fe-III  (extracellular space)
   Genes: none (spontaneous)

3. Dicitrate Fe(III) binding (spontaneous) (FE3DCITexs)
   2 Citrate + Iron (Fe3+) → Fe(III)dicitrate  (extracellular space)
   Genes: none (spontaneous)

4. Fe(III) hydroxamate Fe-loading reaction (spontaneaous) (FE3HOXexs)
   Iron (Fe3+) + Fe(III)hydoxamate, unloaded → Fe(III)hydroxamate  (extracellular space)
   Genes: none (spontaneous)

5. Enterobactin Fe(III) binding (spontaneous) (FEENTERexs)
   Enterochelin + Iron (Fe3+) → Fe-enterobactin  (extracellular space)
   Genes: none (spontaneous)

6. Ferroxamine Fe3-loading reaction (spontaneous) (FEOXAMexs)
   Iron (Fe3+) + Ferroxamine minus Fe(3) → Generic ferrioxamine-Fe-III  (extracellular space)
   Genes: none (spontaneous)

7. Hydrogen sulfide oxidation (H2SO)
   Hydrogen sulfide + 2 O2 → 2 H+ + Sulfate  (cytosol)
   Genes: none (spontaneous)

8. Ammonia reversible transport (periplasm) (NH4tpp)
   Ammonium [periplasm] ⇌ Ammonium [cytosol]
   Genes: none (spontaneous)

9. NO transport (diffusion) (NOtpp)
   Nitric oxide [periplasm] ⇌ Nitric oxide [cytosol]
   Genes: none (spontaneous)

10. O2 transport via diffusion (periplasm) (O2tpp)
   O2 [periplasm] ⇌ O2 [cytosol]
   Genes: none (spontaneous)

11. Phosphate reversible transport via symport (periplasm) (PIt2rpp)
   H+ [periplasm] + Phosphate [periplasm] → H+ [cytosol] + Phosphate [cytosol]
   Genes: YT_bin_42_GM001506

12. Phosphate transport via ABC system (uptake, periplasm) (PIuabcpp), EC 3.6.3.27
   ATP [cytosol] + H2O [cytosol] + Phosphate [periplasm] → ADP [cytosol] + H+ [cytosol] + 2 Phosphate [cytosol]
   Genes: YT_bin_42_GM000367

13. Selenatenate transport via ABC system (periplasm) (SELabcpp)
   ATP [cytosol] + H2O [cytosol] + Selenate [periplasm] → ADP [cytosol] + H+ [cytosol] + Phosphate [cytosol] + Selenate [cytosol]
   Genes: YT_bin_42_GM000134 or YT_bin_42_GM000281

14. Selenate reductase (SELR)
   Menaquinol 8 + Selenate → H2O + Menaquinone 8 + Selenite  (cytosol)
   Genes: YT_bin_42_GM001621

15. Thiosulfate transport via ABC system (periplasm) (TSULabcpp), EC 3.6.3.25
   ATP [cytosol] + H2O [cytosol] + Thiosulfate [periplasm] → ADP [cytosol] + H+ [cytosol] + Phosphate [cytosol] + Thiosulfate [cytosol]
   Genes: YT_bin_42_GM000134

16. Cadmium (Cd+2) ABC transporter (periplasm) (CD2abcpp), EC 3.6.3.3, 3.6.3.46
   ATP [cytosol] + Cadmium [cytosol] + H2O [cytosol] → ADP [cytosol] + Cadmium [periplasm] + H+ [cytosol] + Phosphate [cytosol]
   Genes: YT_bin_42_GM000362

17. Cadmium (+2) transport in via permease (no H+) (CD2tpp)
   Cadmium [periplasm] → Cadmium [cytosol]

18. Zinc (Zn+2) ABC transporter, efflux (periplasm) (ZN2abcpp), EC 3.6.3.5
   ATP [cytosol] + H2O [cytosol] + Zinc [cytosol] → ADP [cytosol] + H+ [cytosol] + Phosphate [cytosol] + Zinc [periplasm]
   Genes: YT_bin_42_GM000362

19. Zinc (Zn+2) transport via ABC system (periplasm) (ZNabcpp), EC 3.6.3.5
   ATP [cytosol] + H2O [cytosol] + Zinc [periplasm] → ADP [cytosol] + H+ [cytosol] + Phosphate [cytosol] + Zinc [cytosol]
   Genes: YT_bin_42_GM001499 and YT_bin_42_GM001500 and YT_bin_42_GM001501

Boundary reactions, extracellular space, both ways: Selenite.